Novosphingobium aricivorans DSM 12444 (complicatedZ/CGP): Inositol phosphate metabolism
Organism: Novosphingobium aromaticivorans DSM 12444
4 reactions and 3 genes.

1. Myo-inositol-1-phosphate isomerase (MI1PI), EC 5.5.1.4
   1D-myo-inositol 1-phosphate(2-) <-> D-Glucose 6-phosphate  (cytosol)
   Genes: SARO_RS00505

2. Myo-Inositol 1-Phosphatase (MI1PP), EC 3.1.3.25
   Water + 1D-myo-inositol 1-phosphate(2-) -> myo-inositol + hydrogenphosphate  (cytosol)
   Genes: SARO_RS09820 or SARO_RS10030

3. Myo-Inositol 3-Phosphatase (MI3PP), EC 3.1.3.25
   Water + 1D-myo-inositol 3-phosphate(2-) -> myo-inositol + hydrogenphosphate  (cytosol)
   Genes: SARO_RS09820 or SARO_RS10030

4. Myo-Inositol 4-Phosphatase (MI4PP), EC 3.1.3.25
   Water + 1D-myo-inositol 4-phosphate(2-) -> myo-inositol + hydrogenphosphate  (cytosol)
   Genes: SARO_RS09820 or SARO_RS10030

Genes: SARO_RS00505, SARO_RS09820, SARO_RS10030